One subsystem of 1952283.0 (lanl/friendlyNets), a genome-scale metabolic model of Ruminococcaceae bacterium UBA1417: 5 reactions and 2 genes.
The model file names no subsystems; reactions are grouped by the subsystem or pathway that their identifiers have in BiGG, VMH, KEGG or MetaCyc, so a group may be only a fragment of its pathway.

1. sn-Glycero-3-phosphocholine glycerophosphohydrolase, EC 3.1.4.2, 3.1.4.46
   Glycerophosphocholine + H2O -> Choline + H+ + Glycerol-3-phosphate  (cytosol)
   Genes: MCX7657847.1

2. sn-Glycerol-3-phosphate:NADP+ 2-oxidoreductase, EC 1.1.1.94
   NADP + Glycerol-3-phosphate <-> NADPH + H+ + Glycerone-phosphate  (cytosol)
   Genes: MCX7657668.1

3. sn-Glycerol-3-phosphate:NAD+ 2-oxidoreductase, EC 1.1.1.8, 1.1.1.94
   NAD + Glycerol-3-phosphate <-> NADH + H+ + Glycerone-phosphate  (cytosol)
   Genes: MCX7657668.1

4. CTP:sn-glycerol-3-phosphate cytidylyltransferase, EC 2.7.7.39
   CTP + Glycerol-3-phosphate -> PPi + CDPglycerol  (cytosol)

5. sn-Glycero-3-phosphoethanolamine glycerophosphohydrolase, EC 3.1.4.2, 3.1.4.46
   Glycerophosphoethanolamine + H2O -> Aminoethanol + H+ + Glycerol-3-phosphate  (cytosol)
   Genes: MCX7657847.1

Subsystem: Glycerophospholipid metabolism